Methane metabolism in Ligilactobacillus ruminis ATCC 25644
Subsystem of 525362.39 (emmamglass/ProbioticsAndWomensHealth), a genome-scale metabolic model of Ligilactobacillus ruminis ATCC 25644. It holds 4 reactions and 4 genes.
The model file names no subsystems; reactions are grouped by the subsystem or pathway that their identifiers have in BiGG, VMH, KEGG or MetaCyc, so a group may be only a fragment of its pathway.
Identifiers like lrm:LRC_08160 are KEGG genes, often of other species, which seem to stand in for this genome's matching genes.

reaction | equation | compartment | EC | gene rule | PMID
rxn34257_c: Phosphofructokinase | D-fructose-6-phosphate + ATP <=> D-fructose-1,6-bisphosphate + ADP + H+ | cytosol | 2.7.1.11 | lrm:LRC_08160 | -
rxn31335_c: Fructose-Bisphosphate Aldolase, Putative | Glycerone-phosphate + Glyceraldehyde3-phosphate <=> D-fructose-1,6-bisphosphate | cytosol | 4.1.2.13 | lrm:LRC_15160 | -
rxn15964_c: 5,10-methylenetetrahydromethanopterin:glycine hydroxymethyltransferase | H4MPT + L-Serine <=> 5,10-Methylenetetrahydromethanopterin + H2O + Glycine | cytosol | 2.1.2.-, 2.1.2.1 | fnc:HMPREF0946_01282 | -
rxn16235_c: (2S)-Lactyl-2-Diphospho-5'-Guanosine:7,8-Didemethyl-8-Hydroxy-5-Deazariboflavin Lactylphosphotransferase | 7,8-didemethyl-8-hydroxy-5-deazariboflavin + lactyl-(2)-diphospho-(5')-guanosine => 10-[(2S,3S,4R)-5-{[(1S)-1-carboxylatoethyl phosphonato]oxy}-2,3,4-trihydroxypentyl]-8-hydroxy- 2,4-dioxo-2H,3H,4H,10H-pyrimido[4,5-b]quinolin-3-ide + H+ + GMP | cytosol | 2.7.8.28 | msi:Msm_0974 | -